Porphyrin and chlorophyll metabolism in Dorea longicatena DSM 13814
Subsystem of Dorea longicatena DSM 13814 (cgj-tang/MAMBO_MCMC_run), a genome-scale metabolic model of Dorea longicatena DSM 13814. It holds 6 reactions and 6 genes.
The model file names no subsystems; reactions are grouped by the subsystem or pathway that their identifiers have in BiGG, VMH, KEGG or MetaCyc, so a group may be only a fragment of its pathway.

1. cob(I)yrinic acid a,c-diamide adenosyltransferase (CYRDAAT), EC 2.5.1.17
   ATP + Cob(I)yrinate a,c diamide + H+ -> Adenosyl cobyrinate diamide + triphosphate(5-)  (cytosol)
   Genes: 0000000.0.peg.1210 [g138]

2. precorrin-3B C17-methyltransferase (PC17M), EC 2.1.1.131
   S-Adenosyl-L-methionine + Precorrin 3B -> S-Adenosyl-L-homocysteine + 3 H+ + Precorrin 4  (cytosol)
   Genes: 0000000.0.peg.240 [g162]

3. precorrin-4 C11-methyltransferase (PC11M), EC 2.1.1.133
   S-Adenosyl-L-methionine + Precorrin 4 -> S-Adenosyl-L-homocysteine + H+ + Precorrin 5  (cytosol)
   Genes: 0000000.0.peg.242 [g163]

4. precorrin-2 C20-methyltransferase (PC20M), EC 2.1.1.130
   S-Adenosyl-L-methionine + dihydrosirohydrochlorin -> S-Adenosyl-L-homocysteine + H+ + Precorrin 3 A  (cytosol)
   Genes: 0000000.0.peg.200 [g161]

5. precorrin-6Y C5,15-methyltransferase (decarboxylating) (PC6YM), EC 2.1.1.132
   2 S-Adenosyl-L-methionine + Precorrin 6B -> 2 S-Adenosyl-L-homocysteine + CO2 + 2 H+ + Precorrin 8  (cytosol)
   Genes: 0000000.0.peg.239 [g165]

6. Hydrogenobyrinate  <=> Hydrogenobyrinate a,c diamide (R05224), EC 6.3.5.9, 6.3.5.11
   2 ATP + 2 L-glutamine + H2O + Hydrogenobyrinate -> 2 ADP + 2 L-glutamate(1-) + H+ + Hydrogenobyrinate a,c diamide + Diphosphate  (cytosol)
   Genes: 0000000.0.peg.238 [g174]